One subsystem of EMBL GEMs Faecalibacterium prausnitzii A2 165, a genome-scale metabolic model of Faecalibacterium prausnitzii A2 165: 4 reactions and 4 genes.
The model file names no subsystems; reactions are grouped by the subsystem or pathway that their identifiers have in BiGG, VMH, KEGG or MetaCyc, so a group may be only a fragment of its pathway.

1. Imidazole glycerol 3 phosphate synthase, EC 2.4.2.-, 4.1.3.-, 4.3.2.
   L-Glutamine + 5-[(5-phospho-1-deoxyribulos-1-ylamino)methylideneamino]-1-(5-phosphoribosyl)imidazole-4-carboxamide => 5-Amino-1-(5-Phospho-D-ribosyl)imidazole-4-carboxamide + D-erythro-1-(Imidazol-4-yl)glycerol 3-phosphate + L-Glutamate + 2 H+  (cytosol)
   Genes: WP_005929641.1

2. Imidazoleglycerol phosphate dehydratase, EC 4.2.1.19
   D-erythro-1-(Imidazol-4-yl)glycerol 3-phosphate + H+ => H2O + 3-(Imidazol-4-yl)-2-oxopropyl phosphate  (cytosol)
   Genes: WP_005929650.1

3. Histidinol phosphate transaminase, EC 2.6.1.9
   L-Glutamate + 3-(Imidazol-4-yl)-2-oxopropyl phosphate => 2-Oxoglutarate + H+ + L-Histidinol phosphate  (cytosol)
   Genes: WP_005929647.1

4. Phosphoribosyl AMP cyclohydrolase, EC 3.5.4.19
   H+ + H2O + 1-(5-Phosphoribosyl)-AMP => 1-(5-Phosphoribosyl)-5-[(5-phosphoribosylamino)methylideneamino]imidazole-4-carboxamide  (cytosol)
   Genes: WP_005929638.1

Genes: WP_005929647.1, WP_005929641.1, WP_005929650.1, WP_005929638.1

Subsystem: Amino acids and related molecules